Metabolic pathways - Dickeya ananatis (part 1 of 8)
KEGG pathway dad01100
Organism: Dickeya ananatis (Prokaryotes > Bacteria > Enterobacteria > Dickeya)
Derived from the reference map by orthology, which does not show that the pathway is active here.
Only part of this genome's gene assignments is listed here.
Class: Pathway map

[Fatty acid biosynthesis, elongation (module M00083, complete in this genome)]
1) Acetyl-[acyl-carrier protein] + Malonyl-[acyl-carrier protein] <=> Acetoacetyl-[acp]. Acetyl-[acyl-carrier protein] + Malonyl-[acyl-carrier protein] <=> Acetoacetyl-[acp] + CO2 + Acyl-carrier protein (R04355, EC 2.3.1.179, 2.3.1.41). Catalysed by 3-oxoacyl-[acyl-carrier-protein] synthase I: fabB (V6C41_00785), V6C41_09130; 3-oxoacyl-[acyl-carrier-protein] synthase II: V6C41_09115, fabF (V6C41_21010).
2) Acetoacetyl-[acp] <=> (3R)-3-Hydroxybutanoyl-[acyl-carrier protein]. (3R)-3-Hydroxybutanoyl-[acyl-carrier protein] + NADP+ <=> Acetoacetyl-[acp] + NADPH + H+ (R04533, EC 1.1.1.100). Catalysed by 3-oxoacyl-[acyl-carrier protein] reductase: V6C41_09120, V6C41_14605, V6C41_19635, fabG (V6C41_21020).
3) (3R)-3-Hydroxybutanoyl-[acyl-carrier protein] <=> But-2-enoyl-[acyl-carrier protein]. (3R)-3-Hydroxybutanoyl-[acyl-carrier protein] <=> But-2-enoyl-[acyl-carrier protein] + H2O (R04428, EC 4.2.1.59). Catalysed by 3-hydroxyacyl-[acyl-carrier protein] dehydratase / trans-2-decenoyl-[acyl-carrier protein] isomerase: fabA (V6C41_21155); 3-hydroxyacyl-[acyl-carrier-protein] dehydratase: fabZ (V6C41_12890).
4) But-2-enoyl-[acyl-carrier protein] <=> Butyryl-[acp]. Butyryl-[acp] + NAD+ <=> But-2-enoyl-[acyl-carrier protein] + NADH + H+ (R04429, EC 1.3.1.9). Catalysed by enoyl-[acyl-carrier protein] reductase I: fabI (V6C41_20430). Alternatively: Butyryl-[acp] + NADP+ <=> But-2-enoyl-[acyl-carrier protein] + NADPH + H+ (R04430, EC 1.3.1.10). Catalysed by enoyl-[acyl-carrier protein] reductase I: fabI.
5) Butyryl-[acp] + Malonyl-[acyl-carrier protein] <=> 3-Oxohexanoyl-[acp]. Butyryl-[acp] + Malonyl-[acyl-carrier protein] <=> 3-Oxohexanoyl-[acp] + CO2 + Acyl-carrier protein (R04952, EC 2.3.1.179, 2.3.1.41). Catalysed by 3-oxoacyl-[acyl-carrier-protein] synthase I: fabB, V6C41_09130; 3-oxoacyl-[acyl-carrier-protein] synthase II: V6C41_09115, fabF.
6) 3-Oxohexanoyl-[acp] <=> (3R)-3-Hydroxyhexanoyl-[acyl-carrier protein]. (3R)-3-Hydroxyhexanoyl-[acyl-carrier protein] + NADP+ <=> 3-Oxohexanoyl-[acp] + NADPH + H+ (R04953, EC 1.1.1.100). Catalysed by 3-oxoacyl-[acyl-carrier protein] reductase: V6C41_09120, V6C41_14605, V6C41_19635, fabG.
7) (3R)-3-Hydroxyhexanoyl-[acyl-carrier protein] <=> trans-Hex-2-enoyl-[acp]. (3R)-3-Hydroxyhexanoyl-[acyl-carrier protein] <=> trans-Hex-2-enoyl-[acp] + H2O (R04954, EC 4.2.1.59). Catalysed by 3-hydroxyacyl-[acyl-carrier protein] dehydratase / trans-2-decenoyl-[acyl-carrier protein] isomerase: fabA; 3-hydroxyacyl-[acyl-carrier-protein] dehydratase: fabZ.
8) trans-Hex-2-enoyl-[acp] <=> Hexanoyl-[acp]. Hexanoyl-[acp] + NAD+ <=> trans-Hex-2-enoyl-[acp] + NADH + H+ (R04955, EC 1.3.1.9). Catalysed by enoyl-[acyl-carrier protein] reductase I: fabI. Alternatively: Hexanoyl-[acp] + NADP+ <=> trans-Hex-2-enoyl-[acp] + NADPH + H+ (R04956, EC 1.3.1.10). Catalysed by enoyl-[acyl-carrier protein] reductase I: fabI.
9) Hexanoyl-[acp] + Malonyl-[acyl-carrier protein] <=> 3-Oxooctanoyl-[acp]. Hexanoyl-[acp] + Malonyl-[acyl-carrier protein] <=> 3-Oxooctanoyl-[acp] + CO2 + Acyl-carrier protein (R04957, EC 2.3.1.179, 2.3.1.41). Catalysed by 3-oxoacyl-[acyl-carrier-protein] synthase I: fabB, V6C41_09130; 3-oxoacyl-[acyl-carrier-protein] synthase II: V6C41_09115, fabF.
10) 3-Oxooctanoyl-[acp] <=> (3R)-3-Hydroxyoctanoyl-[acyl-carrier protein]. (3R)-3-Hydroxyoctanoyl-[acyl-carrier protein] + NADP+ <=> 3-Oxooctanoyl-[acp] + NADPH + H+ (R04536, EC 1.1.1.100). Catalysed by 3-oxoacyl-[acyl-carrier protein] reductase: V6C41_09120, V6C41_14605, V6C41_19635, fabG.
11) (3R)-3-Hydroxyoctanoyl-[acyl-carrier protein] <=> trans-Oct-2-enoyl-[acp]. (3R)-3-Hydroxyoctanoyl-[acyl-carrier protein] <=> trans-Oct-2-enoyl-[acp] + H2O (R04537, EC 4.2.1.59). Catalysed by 3-hydroxyacyl-[acyl-carrier protein] dehydratase / trans-2-decenoyl-[acyl-carrier protein] isomerase: fabA; 3-hydroxyacyl-[acyl-carrier-protein] dehydratase: fabZ.
12) trans-Oct-2-enoyl-[acp] <=> Octanoyl-[acp]. Octanoyl-[acp] + NAD+ <=> trans-Oct-2-enoyl-[acp] + NADH + H+ (R04958, EC 1.3.1.9). Catalysed by enoyl-[acyl-carrier protein] reductase I: fabI. Alternatively: Octanoyl-[acp] + NADP+ <=> trans-Oct-2-enoyl-[acp] + NADPH + H+ (R04959, EC 1.3.1.10). Catalysed by enoyl-[acyl-carrier protein] reductase I: fabI.
13) Octanoyl-[acp] + Malonyl-[acyl-carrier protein] <=> 3-Oxodecanoyl-[acp]. Octanoyl-[acp] + Malonyl-[acyl-carrier protein] <=> 3-Oxodecanoyl-[acp] + CO2 + Acyl-carrier protein (R04960, EC 2.3.1.179, 2.3.1.41). Catalysed by 3-oxoacyl-[acyl-carrier-protein] synthase I: fabB, V6C41_09130; 3-oxoacyl-[acyl-carrier-protein] synthase II: V6C41_09115, fabF.
14) 3-Oxodecanoyl-[acp] <=> (3R)-3-Hydroxydecanoyl-[acyl-carrier protein]. (3R)-3-Hydroxydecanoyl-[acyl-carrier protein] + NADP+ <=> 3-Oxodecanoyl-[acp] + NADPH (R04534, EC 1.1.1.100). Catalysed by 3-oxoacyl-[acyl-carrier protein] reductase: V6C41_09120, V6C41_14605, V6C41_19635, fabG.
15) (3R)-3-Hydroxydecanoyl-[acyl-carrier protein] <=> trans-Dec-2-enoyl-[acp]. (3R)-3-Hydroxydecanoyl-[acyl-carrier protein] <=> trans-Dec-2-enoyl-[acp] + H2O (R04535, EC 4.2.1.59). Catalysed by 3-hydroxyacyl-[acyl-carrier protein] dehydratase / trans-2-decenoyl-[acyl-carrier protein] isomerase: fabA; 3-hydroxyacyl-[acyl-carrier-protein] dehydratase: fabZ.
16) trans-Dec-2-enoyl-[acp] <=> Decanoyl-[acp]. Decanoyl-[acp] + NAD+ <=> trans-Dec-2-enoyl-[acp] + NADH + H+ (R04961, EC 1.3.1.9). Catalysed by enoyl-[acyl-carrier protein] reductase I: fabI. Alternatively: Decanoyl-[acp] + NADP+ <=> trans-Dec-2-enoyl-[acp] + NADPH + H+ (R04962, EC 1.3.1.10). Catalysed by enoyl-[acyl-carrier protein] reductase I: fabI.
17) Decanoyl-[acp] + Malonyl-[acyl-carrier protein] <=> 3-Oxododecanoyl-[acp]. Decanoyl-[acp] + Malonyl-[acyl-carrier protein] <=> 3-Oxododecanoyl-[acp] + CO2 + Acyl-carrier protein (R04963, EC 2.3.1.179, 2.3.1.41). Catalysed by 3-oxoacyl-[acyl-carrier-protein] synthase I: fabB, V6C41_09130; 3-oxoacyl-[acyl-carrier-protein] synthase II: V6C41_09115, fabF.
18) 3-Oxododecanoyl-[acp] <=> (3R)-3-Hydroxydodecanoyl-[acyl-carrier protein]. (3R)-3-Hydroxydodecanoyl-[acyl-carrier protein] + NADP+ <=> 3-Oxododecanoyl-[acp] + NADPH + H+ (R04964, EC 1.1.1.100). Catalysed by 3-oxoacyl-[acyl-carrier protein] reductase: V6C41_09120, V6C41_14605, V6C41_19635, fabG.
19) (3R)-3-Hydroxydodecanoyl-[acyl-carrier protein] <=> trans-Dodec-2-enoyl-[acp]. (3R)-3-Hydroxydodecanoyl-[acyl-carrier protein] <=> trans-Dodec-2-enoyl-[acp] + H2O (R04965, EC 4.2.1.59). Catalysed by 3-hydroxyacyl-[acyl-carrier protein] dehydratase / trans-2-decenoyl-[acyl-carrier protein] isomerase: fabA; 3-hydroxyacyl-[acyl-carrier-protein] dehydratase: fabZ.
20) trans-Dodec-2-enoyl-[acp] <=> Dodecanoyl-[acyl-carrier protein]. Dodecanoyl-[acyl-carrier protein] + NAD+ <=> trans-Dodec-2-enoyl-[acp] + NADH + H+ (R04724, EC 1.3.1.9). Catalysed by enoyl-[acyl-carrier protein] reductase I: fabI. Alternatively: Dodecanoyl-[acyl-carrier protein] + NADP+ <=> trans-Dodec-2-enoyl-[acp] + NADPH + H+ (R04725, EC 1.3.1.10). Catalysed by enoyl-[acyl-carrier protein] reductase I: fabI.
21) Dodecanoyl-[acyl-carrier protein] + Malonyl-[acyl-carrier protein] <=> 3-Oxotetradecanoyl-[acp]. Dodecanoyl-[acyl-carrier protein] + Malonyl-[acyl-carrier protein] <=> 3-Oxotetradecanoyl-[acp] + CO2 + Acyl-carrier protein (R04726, EC 2.3.1.179, 2.3.1.41). Catalysed by 3-oxoacyl-[acyl-carrier-protein] synthase I: fabB, V6C41_09130; 3-oxoacyl-[acyl-carrier-protein] synthase II: V6C41_09115, fabF.
22) 3-Oxotetradecanoyl-[acp] <=> (3R)-3-Hydroxytetradecanoyl-[acyl-carrier protein]. (3R)-3-Hydroxytetradecanoyl-[acyl-carrier protein] + NADP+ <=> 3-Oxotetradecanoyl-[acp] + NADPH + H+ (R04566, EC 1.1.1.100). Catalysed by 3-oxoacyl-[acyl-carrier protein] reductase: V6C41_09120, V6C41_14605, V6C41_19635, fabG.
23) (3R)-3-Hydroxytetradecanoyl-[acyl-carrier protein] <=> trans-Tetradec-2-enoyl-[acp]. (3R)-3-Hydroxytetradecanoyl-[acyl-carrier protein] <=> trans-Tetradec-2-enoyl-[acp] + H2O (R04568, EC 4.2.1.59). Catalysed by 3-hydroxyacyl-[acyl-carrier protein] dehydratase / trans-2-decenoyl-[acyl-carrier protein] isomerase: fabA; 3-hydroxyacyl-[acyl-carrier-protein] dehydratase: fabZ.
24) trans-Tetradec-2-enoyl-[acp] <=> Tetradecanoyl-[acp]. Tetradecanoyl-[acp] + NAD+ <=> trans-Tetradec-2-enoyl-[acp] + NADH + H+ (R04966, EC 1.3.1.9). Catalysed by enoyl-[acyl-carrier protein] reductase I: fabI. Alternatively: Tetradecanoyl-[acp] + NADP+ <=> trans-Tetradec-2-enoyl-[acp] + NADPH + H+ (R04967, EC 1.3.1.10). Catalysed by enoyl-[acyl-carrier protein] reductase I: fabI.
25) Tetradecanoyl-[acp] + Malonyl-[acyl-carrier protein] <=> 3-Oxohexadecanoyl-[acp]. Tetradecanoyl-[acp] + Malonyl-[acyl-carrier protein] <=> 3-Oxohexadecanoyl-[acp] + CO2 + Acyl-carrier protein (R04968, EC 2.3.1.179, 2.3.1.41). Catalysed by 3-oxoacyl-[acyl-carrier-protein] synthase I: fabB, V6C41_09130; 3-oxoacyl-[acyl-carrier-protein] synthase II: V6C41_09115, fabF.
26) 3-Oxohexadecanoyl-[acp] <=> (3R)-3-Hydroxypalmitoyl-[acyl-carrier protein]. (3R)-3-Hydroxypalmitoyl-[acyl-carrier protein] + NADP+ <=> 3-Oxohexadecanoyl-[acp] + NADPH + H+ (R04543, EC 1.1.1.100). Catalysed by 3-oxoacyl-[acyl-carrier protein] reductase: V6C41_09120, V6C41_14605, V6C41_19635, fabG.
27) (3R)-3-Hydroxypalmitoyl-[acyl-carrier protein] <=> trans-Hexadec-2-enoyl-[acp]. (3R)-3-Hydroxypalmitoyl-[acyl-carrier protein] <=> trans-Hexadec-2-enoyl-[acp] + H2O (R04544, EC 4.2.1.59). Catalysed by 3-hydroxyacyl-[acyl-carrier protein] dehydratase / trans-2-decenoyl-[acyl-carrier protein] isomerase: fabA; 3-hydroxyacyl-[acyl-carrier-protein] dehydratase: fabZ.
28) trans-Hexadec-2-enoyl-[acp] <=> Hexadecanoyl-[acp]. Hexadecanoyl-[acp] + NAD+ <=> trans-Hexadec-2-enoyl-[acp] + NADH + H+ (R04969, EC 1.3.1.9). Catalysed by enoyl-[acyl-carrier protein] reductase I: fabI. Alternatively: Hexadecanoyl-[acp] + NADP+ <=> trans-Hexadec-2-enoyl-[acp] + NADPH + H+ (R04970, EC 1.3.1.10). Catalysed by enoyl-[acyl-carrier protein] reductase I: fabI.

[beta-Oxidation (module M00087, complete in this genome)]
1) Palmitoyl-CoA <=> trans-Hexadec-2-enoyl-CoA. Palmitoyl-CoA + FAD <=> trans-Hexadec-2-enoyl-CoA + FADH2 (R01279, EC 1.3.99.-). Catalysed by acyl-CoA dehydrogenase: fadE (V6C41_03015).
2) trans-Hexadec-2-enoyl-CoA <=> (S)-3-Hydroxyhexadecanoyl-CoA. (S)-3-Hydroxyhexadecanoyl-CoA <=> trans-Hexadec-2-enoyl-CoA + H2O (R04738, EC 4.2.1.17). Catalysed by 3-hydroxyacyl-CoA dehydrogenase / enoyl-CoA hydratase / 3-hydroxybutyryl-CoA epimerase: fadJ (V6C41_00865); 3-hydroxyacyl-CoA dehydrogenase / enoyl-CoA hydratase / 3-hydroxybutyryl-CoA epimerase / enoyl-CoA isomerase: fadB (V6C41_07965).
3) (S)-3-Hydroxyhexadecanoyl-CoA <=> 3-Oxopalmitoyl-CoA. (S)-3-Hydroxyhexadecanoyl-CoA + NAD+ <=> 3-Oxopalmitoyl-CoA + NADH + H+ (R04737, EC 1.1.1.35). Catalysed by 3-hydroxyacyl-CoA dehydrogenase / enoyl-CoA hydratase / 3-hydroxybutyryl-CoA epimerase: fadJ; 3-hydroxyacyl-CoA dehydrogenase / enoyl-CoA hydratase / 3-hydroxybutyryl-CoA epimerase / enoyl-CoA isomerase: fadB.
4) 3-Oxopalmitoyl-CoA <=> Tetradecanoyl-CoA + Acetyl-CoA. Tetradecanoyl-CoA + Acetyl-CoA <=> CoA + 3-Oxopalmitoyl-CoA (R03991, EC 2.3.1.16). Catalysed by acetyl-CoA acyltransferase: fadI (V6C41_00870), fadA (V6C41_07970).
5) Tetradecanoyl-CoA <=> trans-Tetradec-2-enoyl-CoA. Tetradecanoyl-CoA + FAD <=> trans-Tetradec-2-enoyl-CoA + FADH2 (R03990, EC 1.3.99.-). Catalysed by acyl-CoA dehydrogenase: fadE.
6) trans-Tetradec-2-enoyl-CoA <=> (S)-3-Hydroxytetradecanoyl-CoA. (S)-3-Hydroxytetradecanoyl-CoA <=> trans-Tetradec-2-enoyl-CoA + H2O (R04740, EC 4.2.1.17). Catalysed by 3-hydroxyacyl-CoA dehydrogenase / enoyl-CoA hydratase / 3-hydroxybutyryl-CoA epimerase: fadJ; 3-hydroxyacyl-CoA dehydrogenase / enoyl-CoA hydratase / 3-hydroxybutyryl-CoA epimerase / enoyl-CoA isomerase: fadB.
7) (S)-3-Hydroxytetradecanoyl-CoA <=> 3-Oxotetradecanoyl-CoA. (S)-3-Hydroxytetradecanoyl-CoA + NAD+ <=> 3-Oxotetradecanoyl-CoA + NADH (R04739, EC 1.1.1.35). Catalysed by 3-hydroxyacyl-CoA dehydrogenase / enoyl-CoA hydratase / 3-hydroxybutyryl-CoA epimerase: fadJ; 3-hydroxyacyl-CoA dehydrogenase / enoyl-CoA hydratase / 3-hydroxybutyryl-CoA epimerase / enoyl-CoA isomerase: fadB.
8) 3-Oxotetradecanoyl-CoA <=> Lauroyl-CoA + Acetyl-CoA. Lauroyl-CoA + Acetyl-CoA <=> CoA + 3-Oxotetradecanoyl-CoA (R03858, EC 2.3.1.16). Catalysed by acetyl-CoA acyltransferase: fadI, fadA.
9) Lauroyl-CoA <=> 2-trans-Dodecenoyl-CoA. Lauroyl-CoA + FAD <=> 2-trans-Dodecenoyl-CoA + FADH2 (R03857, EC 1.3.99.-). Catalysed by acyl-CoA dehydrogenase: fadE.
10) 2-trans-Dodecenoyl-CoA <=> (S)-3-Hydroxydodecanoyl-CoA. (S)-3-Hydroxydodecanoyl-CoA <=> 2-trans-Dodecenoyl-CoA + H2O (R04170, EC 4.2.1.17). Catalysed by 3-hydroxyacyl-CoA dehydrogenase / enoyl-CoA hydratase / 3-hydroxybutyryl-CoA epimerase: fadJ; 3-hydroxyacyl-CoA dehydrogenase / enoyl-CoA hydratase / 3-hydroxybutyryl-CoA epimerase / enoyl-CoA isomerase: fadB.
11) (S)-3-Hydroxydodecanoyl-CoA <=> 3-Oxododecanoyl-CoA. (S)-3-Hydroxydodecanoyl-CoA + NAD+ <=> 3-Oxododecanoyl-CoA + NADH + H+ (R04741, EC 1.1.1.35). Catalysed by 3-hydroxyacyl-CoA dehydrogenase / enoyl-CoA hydratase / 3-hydroxybutyryl-CoA epimerase: fadJ; 3-hydroxyacyl-CoA dehydrogenase / enoyl-CoA hydratase / 3-hydroxybutyryl-CoA epimerase / enoyl-CoA isomerase: fadB.
12) 3-Oxododecanoyl-CoA <=> Decanoyl-CoA + Acetyl-CoA. Decanoyl-CoA + Acetyl-CoA <=> CoA + 3-Oxododecanoyl-CoA (R04742, EC 2.3.1.16). Catalysed by acetyl-CoA acyltransferase: fadI, fadA.
13) Decanoyl-CoA <=> trans-Dec-2-enoyl-CoA. Decanoyl-CoA + FAD <=> trans-Dec-2-enoyl-CoA + FADH2 (R04754, EC 1.3.99.-). Catalysed by acyl-CoA dehydrogenase: fadE.
14) trans-Dec-2-enoyl-CoA <=> (S)-Hydroxydecanoyl-CoA. (S)-Hydroxydecanoyl-CoA <=> trans-Dec-2-enoyl-CoA + H2O (R04744, EC 4.2.1.17). Catalysed by 3-hydroxyacyl-CoA dehydrogenase / enoyl-CoA hydratase / 3-hydroxybutyryl-CoA epimerase: fadJ; 3-hydroxyacyl-CoA dehydrogenase / enoyl-CoA hydratase / 3-hydroxybutyryl-CoA epimerase / enoyl-CoA isomerase: fadB.
15) (S)-Hydroxydecanoyl-CoA <=> 3-Oxodecanoyl-CoA. Reaction R04743.
16) 3-Oxodecanoyl-CoA <=> Octanoyl-CoA + Acetyl-CoA. Octanoyl-CoA + Acetyl-CoA <=> CoA + 3-Oxodecanoyl-CoA (R03778, EC 2.3.1.16). Catalysed by acetyl-CoA acyltransferase: fadI, fadA.
17) Octanoyl-CoA <=> trans-Oct-2-enoyl-CoA. Octanoyl-CoA + FAD <=> trans-Oct-2-enoyl-CoA + FADH2 (R03777, EC 1.3.99.-). Catalysed by acyl-CoA dehydrogenase: fadE.
18) trans-Oct-2-enoyl-CoA <=> (S)-3-Hydroxyoctanoyl-CoA. (S)-3-Hydroxyoctanoyl-CoA <=> trans-Oct-2-enoyl-CoA + H2O (R04746, EC 4.2.1.17). Catalysed by 3-hydroxyacyl-CoA dehydrogenase / enoyl-CoA hydratase / 3-hydroxybutyryl-CoA epimerase: fadJ; 3-hydroxyacyl-CoA dehydrogenase / enoyl-CoA hydratase / 3-hydroxybutyryl-CoA epimerase / enoyl-CoA isomerase: fadB.
19) (S)-3-Hydroxyoctanoyl-CoA <=> 3-Oxooctanoyl-CoA. (S)-3-Hydroxyoctanoyl-CoA + NAD+ <=> 3-Oxooctanoyl-CoA + NADH + H+ (R04745, EC 1.1.1.35). Catalysed by 3-hydroxyacyl-CoA dehydrogenase / enoyl-CoA hydratase / 3-hydroxybutyryl-CoA epimerase: fadJ; 3-hydroxyacyl-CoA dehydrogenase / enoyl-CoA hydratase / 3-hydroxybutyryl-CoA epimerase / enoyl-CoA isomerase: fadB.
20) 3-Oxooctanoyl-CoA <=> Hexanoyl-CoA + Acetyl-CoA. Hexanoyl-CoA + Acetyl-CoA <=> CoA + 3-Oxooctanoyl-CoA (R04747, EC 2.3.1.16). Catalysed by acetyl-CoA acyltransferase: fadI, fadA.
21) Hexanoyl-CoA <=> trans-Hex-2-enoyl-CoA. Hexanoyl-CoA + FAD <=> trans-Hex-2-enoyl-CoA + FADH2 (R04751, EC 1.3.99.-). Catalysed by acyl-CoA dehydrogenase: fadE.
22) trans-Hex-2-enoyl-CoA <=> (S)-Hydroxyhexanoyl-CoA. (S)-Hydroxyhexanoyl-CoA <=> trans-Hex-2-enoyl-CoA + H2O (R04749, EC 4.2.1.17). Catalysed by 3-hydroxyacyl-CoA dehydrogenase / enoyl-CoA hydratase / 3-hydroxybutyryl-CoA epimerase: fadJ; 3-hydroxyacyl-CoA dehydrogenase / enoyl-CoA hydratase / 3-hydroxybutyryl-CoA epimerase / enoyl-CoA isomerase: fadB.
23) (S)-Hydroxyhexanoyl-CoA <=> 3-Oxohexanoyl-CoA. (S)-Hydroxyhexanoyl-CoA + NAD+ <=> 3-Oxohexanoyl-CoA + NADH + H+ (R04748, EC 1.1.1.35). Catalysed by 3-hydroxyacyl-CoA dehydrogenase / enoyl-CoA hydratase / 3-hydroxybutyryl-CoA epimerase: fadJ; 3-hydroxyacyl-CoA dehydrogenase / enoyl-CoA hydratase / 3-hydroxybutyryl-CoA epimerase / enoyl-CoA isomerase: fadB.
24) 3-Oxohexanoyl-CoA <=> Butanoyl-CoA + Acetyl-CoA. Acetyl-CoA + Butanoyl-CoA <=> CoA + 3-Oxohexanoyl-CoA (R01177, EC 2.3.1.16). Catalysed by acetyl-CoA acyltransferase: fadI, fadA.
25) Butanoyl-CoA <=> Crotonoyl-CoA. Butanoyl-CoA + FAD <=> FADH2 + Crotonoyl-CoA (R01175, EC 1.3.99.-). Catalysed by acyl-CoA dehydrogenase: fadE.
26) Crotonoyl-CoA <=> (S)-3-Hydroxybutanoyl-CoA. (S)-3-Hydroxybutanoyl-CoA <=> Crotonoyl-CoA + H2O (R03026, EC 4.2.1.17). Catalysed by 3-hydroxyacyl-CoA dehydrogenase / enoyl-CoA hydratase / 3-hydroxybutyryl-CoA epimerase: fadJ; 3-hydroxyacyl-CoA dehydrogenase / enoyl-CoA hydratase / 3-hydroxybutyryl-CoA epimerase / enoyl-CoA isomerase: fadB.
27) (S)-3-Hydroxybutanoyl-CoA <=> Acetoacetyl-CoA. (S)-3-Hydroxybutanoyl-CoA + NAD+ <=> Acetoacetyl-CoA + NADH + H+ (R01975, EC 1.1.1.35). Catalysed by 3-hydroxyacyl-CoA dehydrogenase / enoyl-CoA hydratase / 3-hydroxybutyryl-CoA epimerase: fadJ; 3-hydroxyacyl-CoA dehydrogenase / enoyl-CoA hydratase / 3-hydroxybutyryl-CoA epimerase / enoyl-CoA isomerase: fadB.
28) Acetoacetyl-CoA <=> Acetyl-CoA. 2 Acetyl-CoA <=> CoA + Acetoacetyl-CoA (R00238, EC 2.3.1.16). Catalysed by acetyl-CoA acyltransferase: fadI, fadA.

[Tetrahydrofolate biosynthesis, GTP => THF (module M00126, complete in this genome)]
1) GTP <=> Formamidopyrimidine nucleoside triphosphate. GTP + H2O <=> Formamidopyrimidine nucleoside triphosphate (R00428, EC 3.5.4.16). Catalysed by GTP cyclohydrolase IA: folE (V6C41_17235).
2) Formamidopyrimidine nucleoside triphosphate <=> 2,5-Diaminopyrimidine nucleoside triphosphate. Formamidopyrimidine nucleoside triphosphate + H2O <=> 2,5-Diaminopyrimidine nucleoside triphosphate + Formate (R05046, EC 3.5.4.16). Catalysed by GTP cyclohydrolase IA: folE.
3) 2,5-Diaminopyrimidine nucleoside triphosphate <=> 2,5-Diamino-6-(5'-triphosphoryl-3',4'-trihydroxy-2'-oxopentyl)-amino-4-oxopyrimidine (R05048, EC 3.5.4.16). Catalysed by GTP cyclohydrolase IA: folE.
4) 2,5-Diamino-6-(5'-triphosphoryl-3',4'-trihydroxy-2'-oxopentyl)-amino-4-oxopyrimidine <=> 7,8-Dihydroneopterin 3'-triphosphate. 7,8-Dihydroneopterin 3'-triphosphate + H2O <=> 2,5-Diamino-6-(5'-triphosphoryl-3',4'-trihydroxy-2'-oxopentyl)-amino-4-oxopyrimidine (R04639, EC 3.5.4.16). Catalysed by GTP cyclohydrolase IA: folE.
5) 7,8-Dihydroneopterin 3'-triphosphate <=> Dihydroneopterin phosphate. 7,8-Dihydroneopterin 3'-triphosphate + H2O <=> Dihydroneopterin phosphate + Diphosphate (R04638, EC 3.6.1.67). Catalysed by dihydroneopterin triphosphate diphosphatase: nudB (V6C41_17910).
6) Dihydroneopterin phosphate <=> 7,8-Dihydroneopterin. Reaction R04621.
- Alternative to steps 5-6: 7,8-Dihydroneopterin 3'-triphosphate <=> 7,8-Dihydroneopterin. 7,8-Dihydroneopterin 3'-triphosphate + 3 H2O <=> 7,8-Dihydroneopterin + 3 Orthophosphate (R04620, EC 3.1.3.1). Catalysed by alkaline phosphatase: phoA (V6C41_06955).
7) 7,8-Dihydroneopterin <=> 6-(Hydroxymethyl)-7,8-dihydropterin. 7,8-Dihydroneopterin <=> Glycolaldehyde + 6-(Hydroxymethyl)-7,8-dihydropterin (R03504, EC 4.1.2.25). Catalysed by 7,8-dihydroneopterin aldolase/epimerase/oxygenase: folB (V6C41_03525).
8) 6-(Hydroxymethyl)-7,8-dihydropterin <=> 6-Hydroxymethyl-7,8-dihydropterin diphosphate. ATP + 6-(Hydroxymethyl)-7,8-dihydropterin <=> AMP + 6-Hydroxymethyl-7,8-dihydropterin diphosphate (R03503, EC 2.7.6.3). Catalysed by 2-amino-4-hydroxy-6-hydroxymethyldihydropteridine diphosphokinase: folK (V6C41_02360).
9) From the product of step 7: 6-(Hydroxymethyl)-7,8-dihydropterin <=> Dihydropteroate. 6-(Hydroxymethyl)-7,8-dihydropterin + 4-Aminobenzoate <=> Dihydropteroate + H2O (R03066, EC 2.5.1.15). Catalysed by dihydropteroate synthase: folP (V6C41_11270).
10) From the product of step 8: 6-Hydroxymethyl-7,8-dihydropterin diphosphate <=> Dihydropteroate. 6-Hydroxymethyl-7,8-dihydropterin diphosphate + 4-Aminobenzoate <=> Diphosphate + Dihydropteroate (R03067, EC 2.5.1.15). Catalysed by dihydropteroate synthase: folP.
11) Dihydropteroate <=> Dihydrofolate. ATP + Dihydropteroate + L-Glutamate <=> ADP + Orthophosphate + Dihydrofolate (R02237, EC 6.3.2.12, 6.3.2.17). Catalysed by dihydrofolate synthase / folylpolyglutamate synthase: folC (V6C41_00725).
12) Dihydrofolate <=> Tetrahydrofolate. Tetrahydrofolate + NAD+ <=> Dihydrofolate + NADH + H+ (R00936, EC 1.5.1.3). Catalysed by dihydrofolate reductase: folA (V6C41_04865). Alternatively: Tetrahydrofolate + NADP+ <=> Dihydrofolate + NADPH + H+ (R00939, EC 1.5.1.3). Catalysed by dihydrofolate reductase: folA.

[Citrate cycle (TCA cycle, Krebs cycle) (module M00009, complete in this genome)]
1) Acetyl-CoA + Oxaloacetate <=> Citrate. Citrate + CoA <=> Acetyl-CoA + H2O + Oxaloacetate (R00351, EC 2.3.3.1). Catalysed by citrate synthase: V6C41_14190.
2) Citrate <=> Isocitrate. Citrate <=> cis-Aconitate + H2O (R01325, EC 4.2.1.3). Catalysed by aconitate hydratase 2 / 2-methylisocitrate dehydratase: acnB (V6C41_04490), V6C41_16115. Then: Isocitrate <=> cis-Aconitate + H2O (R01900, EC 4.2.1.3). Catalysed by aconitate hydratase 2 / 2-methylisocitrate dehydratase: acnB, V6C41_16115. Alternatively: Citrate <=> Isocitrate (R01324, EC 4.2.1.3). Catalysed by aconitate hydratase 2 / 2-methylisocitrate dehydratase: acnB, V6C41_16115.
3) Isocitrate <=> 2-Oxoglutarate. Isocitrate + NADP+ <=> Oxalosuccinate + NADPH + H+ (R01899, EC 1.1.1.42). Catalysed by isocitrate dehydrogenase: icd (V6C41_19305). Then: Oxalosuccinate <=> 2-Oxoglutarate + CO2 (R00268, EC 1.1.1.42). Catalysed by isocitrate dehydrogenase: icd. Alternatively: Isocitrate + NADP+ <=> 2-Oxoglutarate + CO2 + NADPH + H+ (R00267, EC 1.1.1.42). Catalysed by isocitrate dehydrogenase: icd.
4) 2-Oxoglutarate + Enzyme N6-(lipoyl)lysine => [Dihydrolipoyllysine-residue succinyltransferase] S-succinyldihydrolipoyllysine. 2-Oxoglutarate + Thiamin diphosphate <=> 3-Carboxy-1-hydroxypropyl-ThPP + CO2 (R00621, EC 1.2.4.2). Catalysed by 2-oxoglutarate dehydrogenase E1 component: sucA (V6C41_14215). Then: 3-Carboxy-1-hydroxypropyl-ThPP + Enzyme N6-(lipoyl)lysine <=> [Dihydrolipoyllysine-residue succinyltransferase] S-succinyldihydrolipoyllysine + Thiamin diphosphate (R03316, EC 1.2.4.2). Catalysed by 2-oxoglutarate dehydrogenase E1 component: sucA. Alternatively: 2-Oxoglutarate + Enzyme N6-(lipoyl)lysine <=> [Dihydrolipoyllysine-residue succinyltransferase] S-succinyldihydrolipoyllysine + CO2 (R01700, EC 1.2.4.2). Catalysed by 2-oxoglutarate dehydrogenase E1 component: sucA.
5) [Dihydrolipoyllysine-residue succinyltransferase] S-succinyldihydrolipoyllysine => Succinyl-CoA + Enzyme N6-(dihydrolipoyl)lysine. Succinyl-CoA + Enzyme N6-(dihydrolipoyl)lysine <=> CoA + [Dihydrolipoyllysine-residue succinyltransferase] S-succinyldihydrolipoyllysine (R02570, EC 2.3.1.61). Catalysed by 2-oxoglutarate dehydrogenase E2 component (dihydrolipoamide succinyltransferase): odhB (V6C41_14220).
6) Enzyme N6-(dihydrolipoyl)lysine <=> Enzyme N6-(lipoyl)lysine. Enzyme N6-(dihydrolipoyl)lysine + NAD+ <=> Enzyme N6-(lipoyl)lysine + NADH + H+ (R07618, EC 1.8.1.4). Catalysed by dihydrolipoyl dehydrogenase: lpdA (V6C41_04505).
7) Succinyl-CoA <=> Succinate. ATP + Succinate + CoA <=> ADP + Orthophosphate + Succinyl-CoA (R00405, EC 6.2.1.5). Catalysed by succinyl-CoA synthetase alpha subunit: sucD (V6C41_14230); succinyl-CoA synthetase beta subunit: sucC (V6C41_14225).
8) Succinate <=> Fumarate. Quinone + Succinate <=> Hydroquinone + Fumarate (R02164, EC 1.3.5.1). Catalysed by succinate dehydrogenase flavoprotein subunit: sdhA (V6C41_14205); succinate dehydrogenase iron-sulfur subunit: V6C41_14210; succinate dehydrogenase membrane anchor subunit: sdhD (V6C41_14200); succinate dehydrogenase flavoprotein subunit: frdA (V6C41_05540); succinate dehydrogenase iron-sulfur subunit: V6C41_05545; succinate dehydrogenase subunit C: frdC (V6C41_05550); succinate dehydrogenase subunit D: frdD (V6C41_05555).
9) Fumarate <=> (S)-Malate. (S)-Malate <=> Fumarate + H2O (R01082, EC 4.2.1.2). Catalysed by fumarate hydratase, class I: fumA (V6C41_12230); fumarate hydratase, class II: fumC (V6C41_18475).
10) (S)-Malate <=> Oxaloacetate. (S)-Malate + NAD+ <=> Oxaloacetate + NADH + H+ (R00342, EC 1.1.1.37). Catalysed by malate dehydrogenase: mdh (V6C41_11200). Alternatively: (S)-Malate + Quinone <=> Oxaloacetate + Hydroquinone (R00361, EC 1.1.5.4). Catalysed by malate dehydrogenase (quinone): mqo (V6C41_00885).

[De novo purine biosynthesis, PRPP + glutamine => IMP (module M00048, complete in this genome)]
1) 5-Phospho-alpha-D-ribose 1-diphosphate + L-Glutamine <=> 5-Phosphoribosylamine. 5-Phosphoribosylamine + Diphosphate + L-Glutamate <=> L-Glutamine + 5-Phospho-alpha-D-ribose 1-diphosphate + H2O (R01072, EC 2.4.2.14). Catalysed by amidophosphoribosyltransferase: purF (V6C41_00705).
2) 5-Phosphoribosylamine <=> 5'-Phosphoribosylglycinamide. ATP + 5-Phosphoribosylamine + Glycine <=> ADP + Orthophosphate + 5'-Phosphoribosylglycinamide (R04144, EC 6.3.4.13). Catalysed by phosphoribosylamine---glycine ligase: purD (V6C41_09545).
3) 5'-Phosphoribosylglycinamide <=> 5'-Phosphoribosyl-N-formylglycinamide. 10-Formyltetrahydrofolate + 5'-Phosphoribosylglycinamide <=> Tetrahydrofolate + 5'-Phosphoribosyl-N-formylglycinamide (R04325, EC 2.1.2.2). Catalysed by phosphoribosylglycinamide formyltransferase 1: purN (V6C41_13785). Alternatively: Formate + ATP + 5'-Phosphoribosylglycinamide <=> ADP + Orthophosphate + 5'-Phosphoribosyl-N-formylglycinamide (R06974, EC 6.3.1.21). Catalysed by phosphoribosylglycinamide formyltransferase 2: purT (V6C41_17995).
4) 5'-Phosphoribosyl-N-formylglycinamide <=> 2-(Formamido)-N1-(5'-phosphoribosyl)acetamidine. ATP + 5'-Phosphoribosyl-N-formylglycinamide + L-Glutamine + H2O <=> ADP + Orthophosphate + 2-(Formamido)-N1-(5'-phosphoribosyl)acetamidine + L-Glutamate (R04463, EC 6.3.5.3). Catalysed by phosphoribosylformylglycinamidine synthase: purL (V6C41_02090).
5) 2-(Formamido)-N1-(5'-phosphoribosyl)acetamidine <=> Aminoimidazole ribotide. ATP + 2-(Formamido)-N1-(5'-phosphoribosyl)acetamidine <=> ADP + Orthophosphate + Aminoimidazole ribotide (R04208, EC 6.3.3.1). Catalysed by phosphoribosylformylglycinamidine cyclo-ligase: purM (V6C41_13790).
6) Aminoimidazole ribotide <=> 5-Carboxyamino-1-(5-phospho-D-ribosyl)imidazole. ATP + Aminoimidazole ribotide + HCO3- <=> ADP + Orthophosphate + 5-Carboxyamino-1-(5-phospho-D-ribosyl)imidazole (R07404, EC 6.3.4.18). Catalysed by 5-(carboxyamino)imidazole ribonucleotide synthase: purK (V6C41_01440).
7) 5-Carboxyamino-1-(5-phospho-D-ribosyl)imidazole <=> 1-(5-Phospho-D-ribosyl)-5-amino-4-imidazolecarboxylate (R07405, EC 5.4.99.18). Catalysed by 5-(carboxyamino)imidazole ribonucleotide mutase: purE (V6C41_01435).
8) 1-(5-Phospho-D-ribosyl)-5-amino-4-imidazolecarboxylate <=> 1-(5'-Phosphoribosyl)-5-amino-4-(N-succinocarboxamide)-imidazole. ATP + 1-(5-Phospho-D-ribosyl)-5-amino-4-imidazolecarboxylate + L-Aspartate <=> ADP + Orthophosphate + 1-(5'-Phosphoribosyl)-5-amino-4-(N-succinocarboxamide)-imidazole (R04591, EC 6.3.2.6). Catalysed by phosphoribosylaminoimidazole-succinocarboxamide synthase: purC (V6C41_13840).
9) 1-(5'-Phosphoribosyl)-5-amino-4-(N-succinocarboxamide)-imidazole <=> 1-(5'-Phosphoribosyl)-5-amino-4-imidazolecarboxamide. 1-(5'-Phosphoribosyl)-5-amino-4-(N-succinocarboxamide)-imidazole <=> Fumarate + 1-(5'-Phosphoribosyl)-5-amino-4-imidazolecarboxamide (R04559, EC 4.3.2.2). Catalysed by adenylosuccinate lyase: purB (V6C41_19330).
10) 1-(5'-Phosphoribosyl)-5-amino-4-imidazolecarboxamide <=> 1-(5'-Phosphoribosyl)-5-formamido-4-imidazolecarboxamide. 10-Formyltetrahydrofolate + 1-(5'-Phosphoribosyl)-5-amino-4-imidazolecarboxamide <=> Tetrahydrofolate + 1-(5'-Phosphoribosyl)-5-formamido-4-imidazolecarboxamide (R04560, EC 2.1.2.3). Catalysed by phosphoribosylaminoimidazolecarboxamide formyltransferase / IMP cyclohydrolase: purH (V6C41_09550).
11) 1-(5'-Phosphoribosyl)-5-formamido-4-imidazolecarboxamide <=> IMP. IMP + H2O <=> 1-(5'-Phosphoribosyl)-5-formamido-4-imidazolecarboxamide (R01127, EC 3.5.4.10). Catalysed by phosphoribosylaminoimidazolecarboxamide formyltransferase / IMP cyclohydrolase: purH.

[Pentose phosphate pathway (Pentose phosphate cycle) (module M00004, complete in this genome)]
1) beta-D-Glucose 6-phosphate <=> D-Glucono-1,5-lactone 6-phosphate. beta-D-Glucose 6-phosphate + NADP+ <=> D-Glucono-1,5-lactone 6-phosphate + NADPH + H+ (R02736, EC 1.1.1.363, 1.1.1.49). Catalysed by glucose-6-phosphate 1-dehydrogenase: zwf (V6C41_17985). Alternatively: beta-D-Glucose 6-phosphate + NAD+ <=> D-Glucono-1,5-lactone 6-phosphate + NADH + H+ (R10907, EC 1.1.1.363). Catalysed by glucose-6-phosphate 1-dehydrogenase: zwf.
2) D-Glucono-1,5-lactone 6-phosphate <=> 6-Phospho-D-gluconate. D-Glucono-1,5-lactone 6-phosphate + H2O <=> 6-Phospho-D-gluconate (R02035, EC 3.1.1.31). Catalysed by 6-phosphogluconolactonase: pgl (V6C41_14405).
3) 6-Phospho-D-gluconate <=> D-Ribulose 5-phosphate. 6-Phospho-D-gluconate + NADP+ <=> D-Ribulose 5-phosphate + CO2 + NADPH + H+ (R01528, EC 1.1.1.44). Catalysed by 6-phosphogluconate dehydrogenase: gndA (V6C41_14560). Alternatively: 6-Phospho-D-gluconate + NAD+ <=> D-Ribulose 5-phosphate + CO2 + NADH + H+ (R10221, EC 1.1.1.343). Catalysed by 6-phosphogluconate dehydrogenase: gndA.
4) D-Ribulose 5-phosphate <=> D-Xylulose 5-phosphate (R01529, EC 5.1.3.1). Catalysed by ribulose-phosphate 3-epimerase: rpe (V6C41_06145).
5) From the product of step 3: D-Ribulose 5-phosphate <=> D-Ribose 5-phosphate. D-Ribose 5-phosphate <=> D-Ribulose 5-phosphate (R01056, EC 5.3.1.6). Catalysed by ribose 5-phosphate isomerase A: rpiA (V6C41_05065).
6) D-Ribose 5-phosphate + D-Xylulose 5-phosphate <=> Sedoheptulose 7-phosphate + D-Glyceraldehyde 3-phosphate. Sedoheptulose 7-phosphate + D-Glyceraldehyde 3-phosphate <=> D-Ribose 5-phosphate + D-Xylulose 5-phosphate (R01641, EC 2.2.1.1). Catalysed by transketolase: tkt (V6C41_05105), V6C41_10440.
7) Sedoheptulose 7-phosphate + D-Glyceraldehyde 3-phosphate <=> D-Erythrose 4-phosphate + D-Fructose 6-phosphate (R08575, EC 2.2.1.2). Catalysed by transaldolase: tal (V6C41_04975), tal (V6C41_11985).
8) D-Erythrose 4-phosphate + D-Xylulose 5-phosphate <=> D-Fructose 6-phosphate + D-Glyceraldehyde 3-phosphate. D-Fructose 6-phosphate + D-Glyceraldehyde 3-phosphate <=> D-Erythrose 4-phosphate + D-Xylulose 5-phosphate (R01067, EC 2.2.1.1). Catalysed by transketolase: tkt, V6C41_10440.
9) D-Fructose 6-phosphate <=> alpha-D-Glucose 6-phosphate. alpha-D-Glucose 6-phosphate <=> D-Fructose 6-phosphate (R13199, EC 5.3.1.9). Catalysed by glucose-6-phosphate isomerase: pgi (V6C41_05585).
10) alpha-D-Glucose 6-phosphate <=> beta-D-Glucose 6-phosphate (R02739, EC 5.1.3.15, 5.3.1.9). Catalysed by glucose-6-phosphate 1-epimerase: V6C41_18090; glucose-6-phosphate isomerase: pgi.
